Purine metabolism - Salmonella enterica subsp. enterica serovar Schwarzengrund
KEGG pathway sew00230
Organism: Salmonella enterica subsp. enterica serovar Schwarzengrund (Prokaryotes > Bacteria > Enterobacteria > Salmonella)
The steps and any description are KEGG's general ones. This genome's genes are matched to them by orthology.
Class: Metabolism > Nucleotide metabolism

## De novo purine biosynthesis, PRPP + glutamine => IMP (module M00048, complete in this genome)
(1) 5-Phospho-alpha-D-ribose 1-diphosphate + L-Glutamine => 5-Phosphoribosylamine. 5-Phosphoribosylamine + Diphosphate + L-Glutamate <=> L-Glutamine + 5-Phospho-alpha-D-ribose 1-diphosphate + H2O (R01072, EC 2.4.2.14). Catalysed by amidophosphoribosyltransferase: purF (SeSA_A2592).
(2) 5-Phosphoribosylamine => 5'-Phosphoribosylglycinamide. ATP + 5-Phosphoribosylamine + Glycine <=> ADP + Orthophosphate + 5'-Phosphoribosylglycinamide (R04144, EC 6.3.4.13). Catalysed by phosphoribosylamine---glycine ligase: purD (SeSA_A4386).
(3) 5'-Phosphoribosylglycinamide => 5'-Phosphoribosyl-N-formylglycinamide. 10-Formyltetrahydrofolate + 5'-Phosphoribosylglycinamide <=> Tetrahydrofolate + 5'-Phosphoribosyl-N-formylglycinamide (R04325, EC 2.1.2.2). Catalysed by phosphoribosylglycinamide formyltransferase 1: purN (SeSA_A2738). Alternatively: Formate + ATP + 5'-Phosphoribosylglycinamide <=> ADP + Orthophosphate + 5'-Phosphoribosyl-N-formylglycinamide (R06974, EC 6.3.1.21). Catalysed by phosphoribosylglycinamide formyltransferase 2: purT (SeSA_A2037).
(4) 5'-Phosphoribosyl-N-formylglycinamide => 2-(Formamido)-N1-(5'-phosphoribosyl)acetamidine. ATP + 5'-Phosphoribosyl-N-formylglycinamide + L-Glutamine + H2O <=> ADP + Orthophosphate + 2-(Formamido)-N1-(5'-phosphoribosyl)acetamidine + L-Glutamate (R04463, EC 6.3.5.3). Catalysed by phosphoribosylformylglycinamidine synthase: purL (SeSA_A2808).
(5) 2-(Formamido)-N1-(5'-phosphoribosyl)acetamidine => Aminoimidazole ribotide. ATP + 2-(Formamido)-N1-(5'-phosphoribosyl)acetamidine <=> ADP + Orthophosphate + Aminoimidazole ribotide (R04208, EC 6.3.3.1). Catalysed by phosphoribosylformylglycinamidine cyclo-ligase: purM (SeSA_A2737).
(6) Aminoimidazole ribotide => 5-Carboxyamino-1-(5-phospho-D-ribosyl)imidazole. ATP + Aminoimidazole ribotide + HCO3- <=> ADP + Orthophosphate + 5-Carboxyamino-1-(5-phospho-D-ribosyl)imidazole (R07404, EC 6.3.4.18). Catalysed by 5-(carboxyamino)imidazole ribonucleotide synthase: purK (SeSA_A0578).
(7) 5-Carboxyamino-1-(5-phospho-D-ribosyl)imidazole <=> 1-(5-Phospho-D-ribosyl)-5-amino-4-imidazolecarboxylate (R07405, EC 5.4.99.18). Catalysed by 5-(carboxyamino)imidazole ribonucleotide mutase: purE (SeSA_A0579).
(8) 1-(5-Phospho-D-ribosyl)-5-amino-4-imidazolecarboxylate <=> 1-(5'-Phosphoribosyl)-5-amino-4-(N-succinocarboxamide)-imidazole. ATP + 1-(5-Phospho-D-ribosyl)-5-amino-4-imidazolecarboxylate + L-Aspartate <=> ADP + Orthophosphate + 1-(5'-Phosphoribosyl)-5-amino-4-(N-succinocarboxamide)-imidazole (R04591, EC 6.3.2.6). Catalysed by phosphoribosylaminoimidazole-succinocarboxamide synthase: purC (SeSA_A2720).
(9) 1-(5'-Phosphoribosyl)-5-amino-4-(N-succinocarboxamide)-imidazole <=> 1-(5'-Phosphoribosyl)-5-amino-4-imidazolecarboxamide. 1-(5'-Phosphoribosyl)-5-amino-4-(N-succinocarboxamide)-imidazole <=> Fumarate + 1-(5'-Phosphoribosyl)-5-amino-4-imidazolecarboxamide (R04559, EC 4.3.2.2). Catalysed by adenylosuccinate lyase: purB (SeSA_A1311).
(10) 1-(5'-Phosphoribosyl)-5-amino-4-imidazolecarboxamide => 1-(5'-Phosphoribosyl)-5-formamido-4-imidazolecarboxamide. 10-Formyltetrahydrofolate + 1-(5'-Phosphoribosyl)-5-amino-4-imidazolecarboxamide <=> Tetrahydrofolate + 1-(5'-Phosphoribosyl)-5-formamido-4-imidazolecarboxamide (R04560, EC 2.1.2.3). Catalysed by phosphoribosylaminoimidazolecarboxamide formyltransferase / IMP cyclohydrolase: purH (SeSA_A4387).
(11) 1-(5'-Phosphoribosyl)-5-formamido-4-imidazolecarboxamide <=> IMP. IMP + H2O <=> 1-(5'-Phosphoribosyl)-5-formamido-4-imidazolecarboxamide (R01127, EC 3.5.4.10). Catalysed by phosphoribosylaminoimidazolecarboxamide formyltransferase / IMP cyclohydrolase: purH.

## Guanine ribonucleotide biosynthesis, IMP => GDP,GTP (module M00050, complete in this genome)
(1) IMP => Xanthosine 5'-phosphate. IMP + NAD+ + H2O <=> Xanthosine 5'-phosphate + NADH + H+ (R01130, EC 1.1.1.205). Catalysed by IMP dehydrogenase: guaB (SeSA_A2745).
(2) Xanthosine 5'-phosphate => GMP. ATP + Xanthosine 5'-phosphate + Ammonia <=> AMP + Diphosphate + GMP (R01230, EC 6.3.5.2). Catalysed by GMP synthase (glutamine-hydrolysing): SeSA_A2744, SeSA_A2673. Alternatively: ATP + Xanthosine 5'-phosphate + L-Glutamine + H2O <=> AMP + Diphosphate + GMP + L-Glutamate (R01231, EC 6.3.5.2). Catalysed by GMP synthase (glutamine-hydrolysing): SeSA_A2744, SeSA_A2673.
(3) GMP <=> GDP. ATP + GMP <=> ADP + GDP (R00332, EC 2.7.4.8). Catalysed by guanylate kinase: gmk (SeSA_A3948).
(4) GDP <=> GTP. ATP + GDP <=> ADP + GTP (R00330, EC 2.7.4.6). Catalysed by nucleoside-diphosphate kinase: SeSA_A2765.

## Adenine ribonucleotide biosynthesis, IMP => ADP,ATP (module M00049, complete in this genome)
(1) IMP => N6-(1,2-Dicarboxyethyl)-AMP. GTP + IMP + L-Aspartate <=> GDP + Orthophosphate + N6-(1,2-Dicarboxyethyl)-AMP (R01135, EC 6.3.4.4). Catalysed by adenylosuccinate synthase: purA (SeSA_A4634).
(2) N6-(1,2-Dicarboxyethyl)-AMP => AMP. N6-(1,2-Dicarboxyethyl)-AMP <=> Fumarate + AMP (R01083, EC 4.3.2.2). Catalysed by adenylosuccinate lyase: purB.
(3) AMP <=> ADP. ATP + AMP <=> 2 ADP (R00127, EC 2.7.4.3). Catalysed by adenylate kinase: adk (SeSA_A0550).
(4) ADP <=> ATP. ATP + NDP <=> ADP + Nucleoside triphosphate (R00331, EC 2.7.4.6). Catalysed by nucleoside-diphosphate kinase: SeSA_A2765.

## Deoxyribonucleotide biosynthesis, ADP/GDP/CDP/UDP => dATP/dGTP/dCTP/dUTP (module M00053, complete in this genome)
(1) ADP => dADP. dADP + Thioredoxin disulfide + H2O <=> Thioredoxin + ADP (R02017, EC 1.17.4.1). Catalysed by ribonucleoside-diphosphate reductase alpha chain: SeSA_A2955, nrdA (SeSA_A2504); ribonucleoside-diphosphate reductase beta chain: SeSA_A2956, nrdB (SeSA_A2505).
(2) dADP <=> dATP. ATP + dADP <=> ADP + dATP (R01137, EC 2.7.4.6). Catalysed by nucleoside-diphosphate kinase: SeSA_A2765.
(3) New starting compound: GDP => dGDP. dGDP + Thioredoxin disulfide + H2O <=> GDP + Thioredoxin (R02019, EC 1.17.4.1). Catalysed by ribonucleoside-diphosphate reductase alpha chain: SeSA_A2955, nrdA; ribonucleoside-diphosphate reductase beta chain: SeSA_A2956, nrdB.
(4) dGDP <=> dGTP. ATP + dGDP <=> ADP + dGTP (R01857, EC 2.7.4.6). Catalysed by nucleoside-diphosphate kinase: SeSA_A2765.
(5) New starting compound: CDP => dCDP. dCDP + Thioredoxin disulfide + H2O <=> Thioredoxin + CDP (R02024, EC 1.17.4.1). Catalysed by ribonucleoside-diphosphate reductase alpha chain: SeSA_A2955, nrdA; ribonucleoside-diphosphate reductase beta chain: SeSA_A2956, nrdB.
(6) dCDP => dCTP. ATP + dCDP <=> ADP + dCTP (R02326, EC 2.7.4.6). Catalysed by nucleoside-diphosphate kinase: SeSA_A2765.
(7) New starting compound: UDP => dUDP. dUDP + Thioredoxin disulfide + H2O <=> Thioredoxin + UDP (R02018, EC 1.17.4.1). Catalysed by ribonucleoside-diphosphate reductase alpha chain: SeSA_A2955, nrdA; ribonucleoside-diphosphate reductase beta chain: SeSA_A2956, nrdB.
(8) dUDP => dUTP. ATP + dUDP <=> ADP + dUTP (R02331, EC 2.7.4.6). Catalysed by nucleoside-diphosphate kinase: SeSA_A2765.

## Adenine ribonucleotide degradation, AMP => Urate (module M00958, partly present)
(1) AMP => IMP. Reaction R00181. No gene is listed for this step.
(2) IMP => Inosine. IMP + H2O <=> Inosine + Orthophosphate (R01126, EC 3.1.3.5, 3.1.3.-). Catalysed by 5'-nucleotidase: SeSA_A0836; 5'/3'-nucleotidase: surE (SeSA_A3078); 5'-nucleotidase / UDP-sugar diphosphatase: SeSA_A0557; GMP/IMP 5'-nucleotidase: SeSA_A3693.
(3) From the substrate of step 1: AMP => Adenosine. AMP + H2O <=> Adenosine + Orthophosphate (R00183, EC 3.1.3.5). Catalysed by 5'-nucleotidase: SeSA_A0836; 5'/3'-nucleotidase: surE; 5'-nucleotidase / UDP-sugar diphosphatase: SeSA_A0557.
(4) Adenosine => Inosine. Adenosine + H2O <=> Inosine + Ammonia (R01560, EC 3.5.4.4). Catalysed by adenosine deaminase: add (SeSA_A1561); purine-nucleoside/S-methyl-5'-thioadenosine phosphorylase / adenosine deaminase: SeSA_A2857.
(5) Inosine <=> Hypoxanthine. Inosine + Orthophosphate <=> Hypoxanthine + alpha-D-Ribose 1-phosphate (R01863, EC 2.4.2.1). Catalysed by purine-nucleoside phosphorylase: xapA (SeSA_A2657); purine-nucleoside phosphorylase: deoD (SeSA_A4824); purine-nucleoside/S-methyl-5'-thioadenosine phosphorylase / adenosine deaminase: SeSA_A2857; purine/pyrimidine-nucleoside phosphorylase: SeSA_A0447.
(6) Hypoxanthine => Xanthine. Reaction R01768 or R01769. No gene is listed for this step.
(7) Xanthine => Urate. Reaction R02103 or R02107. No gene is listed for this step.

## Guanine ribonucleotide degradation, GMP => Urate (module M00959, partly present)
(1) GMP => Guanosine. GMP + H2O <=> Guanosine + Orthophosphate (R01227, EC 3.1.3.5, 3.1.3.-). Catalysed by 5'-nucleotidase: SeSA_A0836; 5'/3'-nucleotidase: surE; 5'-nucleotidase / UDP-sugar diphosphatase: SeSA_A0557; GMP/IMP 5'-nucleotidase: SeSA_A3693.
(2) Guanosine <=> Guanine. Guanosine + Orthophosphate <=> Guanine + alpha-D-Ribose 1-phosphate (R02147, EC 2.4.2.1). Catalysed by purine-nucleoside phosphorylase: xapA; purine-nucleoside phosphorylase: deoD; purine-nucleoside/S-methyl-5'-thioadenosine phosphorylase / adenosine deaminase: SeSA_A2857; purine/pyrimidine-nucleoside phosphorylase: SeSA_A0447.
(3) Guanine => Xanthine. Reaction R01676. No gene is listed for this step.
(4) Xanthine => Urate. Reaction R02103 or R02107. No gene is listed for this step.

## Further reactions
5-Hydroxyisourate => 5-Hydroxy-2-oxo-4-ureido-2,5-dihydro-1H-imidazole-5-carboxylate. 5-Hydroxyisourate + H2O <=> 5-Hydroxy-2-oxo-4-ureido-2,5-dihydro-1H-imidazole-5-carboxylate (R06601, EC 3.5.2.17). Catalysed by 5-hydroxyisourate hydrolase: uraH (SeSA_A1161), uraH (SeSA_B0011).
D-Ribose 5-phosphate => 5-Phospho-alpha-D-ribose 1-diphosphate. ATP + D-Ribose 5-phosphate <=> AMP + 5-Phospho-alpha-D-ribose 1-diphosphate (R01049, EC 2.7.6.1). Catalysed by ribose-phosphate pyrophosphokinase: prs (SeSA_A1919).
1-(5'-Phosphoribosyl)-5-amino-4-imidazolecarboxamide <=> 5-Amino-4-imidazolecarboxyamide. 1-(5'-Phosphoribosyl)-5-amino-4-imidazolecarboxamide + Diphosphate <=> 5-Amino-4-imidazolecarboxyamide + 5-Phospho-alpha-D-ribose 1-diphosphate (R04378, EC 2.4.2.7). Catalysed by adenine phosphoribosyltransferase: apt (SeSA_A0543).
AMP => Adenine. AMP + H2O <=> Adenine + D-Ribose 5-phosphate (R00182, EC 3.2.2.4). Catalysed by AMP nucleosidase: amn (SeSA_A2167); pyrimidine/purine-5'-nucleotide nucleosidase: SeSA_A3129.
Hypoxanthine => IMP. IMP + Diphosphate <=> Hypoxanthine + 5-Phospho-alpha-D-ribose 1-diphosphate (R01132, EC 2.4.2.8). Catalysed by hypoxanthine phosphoribosyltransferase: hpt (SeSA_A0189).
Adenine <=> Deoxyadenosine. Deoxyadenosine + Orthophosphate <=> Adenine + 2-Deoxy-D-ribose 1-phosphate (R02557, EC 2.4.2.1). Catalysed by purine-nucleoside phosphorylase: xapA; purine-nucleoside phosphorylase: deoD.
dAMP <=> dADP. ATP + dAMP <=> ADP + dADP (R01547, EC 2.7.4.3). Catalysed by adenylate kinase: adk.
dAMP <=> Deoxyadenosine. dAMP + H2O <=> Deoxyadenosine + Orthophosphate (R02088, EC 3.1.3.5, 3.1.3.89). Catalysed by 5'-nucleotidase: SeSA_A0836; 5'/3'-nucleotidase: surE; 5'-nucleotidase: SeSA_A4441; 5'-deoxynucleotidase: SeSA_A2560; 5'-nucleotidase / UDP-sugar diphosphatase: SeSA_A0557.
Deoxyadenosine => Deoxyinosine. Deoxyadenosine + H2O <=> Deoxyinosine + Ammonia (R02556, EC 3.5.4.4). Catalysed by adenosine deaminase: add.
Deoxyinosine <=> Hypoxanthine. Deoxyinosine + Orthophosphate <=> Hypoxanthine + 2-Deoxy-D-ribose 1-phosphate (R02748, EC 2.4.2.1). Catalysed by purine-nucleoside phosphorylase: xapA; purine-nucleoside phosphorylase: deoD.
AMP <=> Adenine. AMP + Diphosphate <=> Adenine + 5-Phospho-alpha-D-ribose 1-diphosphate (R00190, EC 2.4.2.7). Catalysed by adenine phosphoribosyltransferase: apt.
Inosine <=> IMP. ATP + Inosine <=> ADP + IMP (R01131, EC 2.7.1.73). Catalysed by inosine kinase: gsk (SeSA_A0553).
Adenosine <=> Adenine. Adenosine + Orthophosphate <=> Adenine + alpha-D-Ribose 1-phosphate (R01561, EC 2.4.2.1). Catalysed by purine-nucleoside phosphorylase: xapA; purine-nucleoside phosphorylase: deoD; purine-nucleoside/S-methyl-5'-thioadenosine phosphorylase / adenosine deaminase: SeSA_A2857; purine/pyrimidine-nucleoside phosphorylase: SeSA_A0447.
Xanthine => Xanthosine 5'-phosphate. Xanthosine 5'-phosphate + Diphosphate <=> Xanthine + 5-Phospho-alpha-D-ribose 1-diphosphate (R02142, EC 2.4.2.22, 2.4.2.8). Catalysed by hypoxanthine phosphoribosyltransferase: hpt; xanthine phosphoribosyltransferase: gpt (SeSA_A0366).
Xanthosine 5'-phosphate => Xanthosine. Xanthosine 5'-phosphate + H2O <=> Xanthosine + Orthophosphate (R02719, EC 3.1.3.5). Catalysed by 5'-nucleotidase: SeSA_A0836; 5'/3'-nucleotidase: surE; 5'-nucleotidase / UDP-sugar diphosphatase: SeSA_A0557.
Xanthosine <=> Xanthine. Xanthosine + Orthophosphate <=> Xanthine + alpha-D-Ribose 1-phosphate (R02297, EC 2.4.2.1). Catalysed by purine-nucleoside phosphorylase: xapA; purine-nucleoside phosphorylase: deoD; purine/pyrimidine-nucleoside phosphorylase: SeSA_A0447.
Carbamoyl phosphate => HCO3- + Ammonia. ATP + Ammonia + HCO3- <=> ADP + Carbamoyl phosphate + H2O (R00150, EC 2.7.2.2). Catalysed by carbamate kinase: arcC (SeSA_A4720).
P1,P4-Bis(5'-adenosyl)tetraphosphate => ADP. P1,P4-Bis(5'-adenosyl)tetraphosphate + H2O <=> 2 ADP (R00125, EC 3.6.1.41). Catalysed by bis(5'-nucleosyl)-tetraphosphatase (symmetrical): SeSA_A0099.
ATP => AMP. ATP + H2O <=> AMP + Diphosphate (R00087, EC 3.6.1.9). Catalysed by nucleoside triphosphate diphosphatase: SeSA_A3112.
ATP => 3',5'-Cyclic AMP. ATP <=> 3',5'-Cyclic AMP + Diphosphate (R00089, EC 4.6.1.1). Catalysed by adenylate cyclase, class 1: cyaA (SeSA_A4152).
3',5'-Cyclic AMP => AMP. 3',5'-Cyclic AMP + H2O <=> AMP (R00191, EC 3.1.4.53). Catalysed by 3',5'-cyclic-AMP phosphodiesterase: icc (SeSA_A3369).
ATP => dATP. ATP + Formate <=> dATP + CO2 + H2O (R11634, EC 1.1.98.6). Catalysed by ribonucleoside-triphosphate reductase (formate): nrdD (SeSA_A4703).
GMP => IMP. IMP + Ammonia + NADP+ <=> GMP + NADPH + H+ (R01134, EC 1.7.1.7). Catalysed by GMP reductase: guaC (SeSA_A0158).
GMP <=> Guanosine. ATP + Guanosine <=> ADP + GMP (R01228, EC 2.7.1.73). Catalysed by inosine kinase: gsk.
Guanine => GMP. GMP + Diphosphate <=> Guanine + 5-Phospho-alpha-D-ribose 1-diphosphate (R01229, EC 2.4.2.22, 2.4.2.8). Catalysed by hypoxanthine phosphoribosyltransferase: hpt; xanthine phosphoribosyltransferase: gpt.
dGTP => dGMP. dGTP + H2O <=> dGMP + Diphosphate (R01855, EC 3.6.1.-). Catalysed by XTP/dITP diphosphohydrolase: rdgB (SeSA_A3277).
dGMP <=> Deoxyguanosine. dGMP + H2O <=> Deoxyguanosine + Orthophosphate (R01968, EC 3.1.3.5, 3.1.3.89). Catalysed by 5'-nucleotidase: SeSA_A0836; 5'/3'-nucleotidase: surE; 5'-nucleotidase: SeSA_A4441; 5'-deoxynucleotidase: SeSA_A2560; 5'-nucleotidase / UDP-sugar diphosphatase: SeSA_A0557.
dGMP <=> dGDP. ATP + dGMP <=> ADP + dGDP (R02090, EC 2.7.4.8). Catalysed by guanylate kinase: gmk.
N6-Succino-2-amino-2'-deoxyadenylate => dZMP. N6-Succino-2-amino-2'-deoxyadenylate <=> dZMP + Fumarate (R12851, EC 4.3.2.2). Catalysed by adenylosuccinate lyase: purB.
dZMP => dZDP. dZMP + ATP <=> dZDP + ADP (R12852, EC 2.7.4.8). Catalysed by guanylate kinase: gmk.
dZDP => dZTP. dZDP + ATP <=> dZTP + ADP (R12853, EC 2.7.4.6). Catalysed by nucleoside-diphosphate kinase: SeSA_A2765.
Deoxyguanosine <=> Guanine. Deoxyguanosine + Orthophosphate <=> Guanine + 2-Deoxy-D-ribose 1-phosphate (R01969, EC 2.4.2.1). Catalysed by purine-nucleoside phosphorylase: xapA; purine-nucleoside phosphorylase: deoD.
dGTP => Deoxyguanosine. dGTP + H2O <=> Deoxyguanosine + Triphosphate (R01856, EC 3.1.5.1). Catalysed by dGTPase: dgt (SeSA_A0231).
GTP => GMP. GTP + H2O <=> GMP + Diphosphate (R00426, EC 3.6.1.9). Catalysed by nucleoside triphosphate diphosphatase: SeSA_A3112.
GTP => Guanosine 3'-diphosphate 5'-triphosphate. ATP + GTP <=> AMP + Guanosine 3'-diphosphate 5'-triphosphate (R00429, EC 2.7.6.5). Catalysed by GTP pyrophosphokinase: relA (SeSA_A3115); GTP diphosphokinase / guanosine-3',5'-bis(diphosphate) 3'-diphosphatase: SeSA_A3950.
Guanosine 3'-diphosphate 5'-triphosphate <=> Guanosine 3',5'-bis(diphosphate). Guanosine 3'-diphosphate 5'-triphosphate + H2O <=> Guanosine 3',5'-bis(diphosphate) + Orthophosphate (R03409, EC 3.6.1.11, 3.6.1.40). Catalysed by exopolyphosphatase / guanosine-5'-triphosphate,3'-diphosphate pyrophosphatase: SeSA_A2740, gppA (SeSA_A4125).
Guanosine 3',5'-bis(diphosphate) <=> GDP. Guanosine 3',5'-bis(diphosphate) + H2O <=> GDP + Diphosphate (R00336, EC 3.1.7.2). Catalysed by GTP diphosphokinase / guanosine-3',5'-bis(diphosphate) 3'-diphosphatase: SeSA_A3950.
GTP => 3',5'-Cyclic GMP. GTP <=> 3',5'-Cyclic GMP + Diphosphate (R00434, EC 4.6.1.1). Catalysed by adenylate cyclase, class 1: cyaA.
GTP => dGTP. GTP + Formate <=> dGTP + CO2 + H2O (R11633, EC 1.1.98.6). Catalysed by ribonucleoside-triphosphate reductase (formate): nrdD.
ITP => IDP. ITP + H2O <=> IDP + Orthophosphate (R00719, EC 3.6.1.73). Catalysed by inosine/xanthosine triphosphatase: SeSA_A4835.
IDP <=> ITP. ATP + IDP <=> ADP + ITP (R00722, EC 2.7.4.6). Catalysed by nucleoside-diphosphate kinase: SeSA_A2765.
ITP => IMP. ITP + H2O <=> IMP + Diphosphate (R00720, EC 3.6.1.66). Catalysed by XTP/dITP diphosphohydrolase: rdgB; nucleoside triphosphate diphosphatase: SeSA_A3112.
ADP-ribose => D-Ribose 5-phosphate. ADP-ribose + H2O <=> AMP + D-Ribose 5-phosphate (R01054, EC 3.6.1.13, 3.6.1.-). Catalysed by ADP-ribose diphosphatase: SeSA_A3371; ADP compounds hydrolase: SeSA_A3691.
alpha-D-Ribose 1-phosphate <=> D-Ribose 5-phosphate (R01057, EC 5.4.2.2, 5.4.2.7). Catalysed by phosphoglucomutase: pgm (SeSA_A0855); phosphopentomutase: deoB (SeSA_A4823).
XTP => Xanthosine 5'-phosphate. XTP + H2O <=> Xanthosine 5'-phosphate + Diphosphate (R02720, EC 3.6.1.66). Catalysed by XTP/dITP diphosphohydrolase: rdgB.
dIDP <=> dITP. ATP + dIDP <=> ADP + dITP (R03530, EC 2.7.4.6). Catalysed by nucleoside-diphosphate kinase: SeSA_A2765.
dITP => 2'-Deoxyinosine 5'-phosphate. dITP + H2O <=> 2'-Deoxyinosine 5'-phosphate + Diphosphate (R03531, EC 3.6.1.66). Catalysed by XTP/dITP diphosphohydrolase: rdgB.
2',3'-Cyclic AMP => 3'-AMP. 2',3'-Cyclic AMP + H2O <=> 3'-AMP (R03537, EC 3.1.4.16). Catalysed by 2',3'-cyclic-nucleotide 2'-phosphodiesterase / 3'-nucleotidase: cpdB (SeSA_A4671).
3'-AMP => Adenosine. 3'-AMP + H2O <=> Adenosine + Orthophosphate (R01562, EC 3.1.3.6). Catalysed by 2',3'-cyclic-nucleotide 2'-phosphodiesterase / 3'-nucleotidase: cpdB; 5'/3'-nucleotidase: surE.
2',3'-Cyclic GMP => Guanosine 3'-phosphate. 2',3'-Cyclic GMP + H2O <=> Guanosine 3'-phosphate (R05135, EC 3.1.4.16). Catalysed by 2',3'-cyclic-nucleotide 2'-phosphodiesterase / 3'-nucleotidase: cpdB.
Guanosine 3'-phosphate => Guanosine. Guanosine 3'-phosphate + H2O <=> Guanosine + Orthophosphate (R02148, EC 3.1.3.6). Catalysed by 2',3'-cyclic-nucleotide 2'-phosphodiesterase / 3'-nucleotidase: cpdB; 5'/3'-nucleotidase: surE.
Sulfate => Adenylyl sulfate. ATP + Sulfate <=> Diphosphate + Adenylyl sulfate (R00529, EC 2.7.7.4). Catalysed by sulfate adenylyltransferase subunit 1: SeSA_A3085; sulfate adenylyltransferase subunit 2: cysD (SeSA_A3086).
Adenylyl sulfate => 3'-Phosphoadenylyl sulfate. ATP + Adenylyl sulfate <=> ADP + 3'-Phosphoadenylyl sulfate (R00509, EC 2.7.1.25). Catalysed by adenylylsulfate kinase: cysC (SeSA_A3084).

## Modules complete in this genome
De novo purine biosynthesis, PRPP + glutamine => IMP (M00048)
Adenine ribonucleotide biosynthesis, IMP => ADP,ATP (M00049)
Guanine ribonucleotide biosynthesis, IMP => GDP,GTP (M00050)
Deoxyribonucleotide biosynthesis, ADP/GDP/CDP/UDP => dATP/dGTP/dCTP/dUTP (M00053)
PRPP biosynthesis, ribose-5P => PRPP (M00005)
